Polyketide sugar unit biosynthesis in Rhizobium leguminosarum
Subsystem of Rhizobium_leguminosarum_2A1_SEED_model (elenagasl/regolith-fertilization-models), a genome-scale metabolic model of Rhizobium leguminosarum. It holds 3 reactions and 5 genes.
The model file names no subsystems; reactions are grouped by the subsystem or pathway that their identifiers have in BiGG, VMH, KEGG or MetaCyc, so a group may be only a fragment of its pathway.

- dTDP-4-oxo-6-deoxy-D-glucose <-> H2O + dTDP-3,4-dioxo-2,6-dideoxy-D-glucose in the cytosol_0. 4 6 Dideoxy 4 oxo dTDP D glucose 2 3 hydro lyase dTDP 3 4 dioxo 2 6 dideoxy D glucose forming (EC 4.2.1.-, 4.2.1.159), encoded by fig|384.1066.peg.7233.
- dTDP-4-oxo-2,6-dideoxy-D-glucose <-> dTDP-4-oxo-2,6-dideoxy-L-mannose in the cytosol_0. dTDP-4-oxo-2,6-dideoxy-D-glucose 3,5-epimerase (EC 5.1.3.-), encoded by fig|384.1066.peg.5557.
- dTDP-4-amino-4,6-dideoxy-D-glucose <-> NH3 + dTDP-3-oxo-4,6-dideoxy-D-glucose in the cytosol_0. dTDP-4-amino-4,6-dideoxy-D-glucose ammonia-lyase(dTDP-3-oxo-4,6-dideoxy-D-glucose-forming) (EC 4.3.1.-), encoded by fig|384.1066.peg.1014 or fig|384.1066.peg.1044 or fig|384.1066.peg.1372.

Genes: fig|384.1066.peg.7233, fig|384.1066.peg.5557, fig|384.1066.peg.1014, fig|384.1066.peg.1044, fig|384.1066.peg.1372